Tyrosine metabolism in [Clostridium] sp. CAG:780 (metagenomic species pangenome msp_1054)
Subsystem of Gut microbiome atlas model msp_1054, a genome-scale metabolic model of [Clostridium] sp. CAG:780 (metagenomic species pangenome msp_1054). It holds 4 reactions.
The model file names no subsystems; reactions are grouped by the subsystem or pathway that their identifiers have in BiGG, VMH, KEGG or MetaCyc, so a group may be only a fragment of its pathway.

reaction | equation | compartment | EC | gene rule | PMID
Homogentisate:oxygen 1,2-oxidoreductase (decyclizing) | O2 + Homogentisate => H+ + 4-Maleylacetoacetate | cytosol | 1.13.11.5 | - | -
4-Maleylacetoacetate cis-trans-isomerase | 4-Maleylacetoacetate <=> Fumarylacetoacetate | cytosol | 5.2.1.2 | - | -
4-Fumarylacetoacetate fumarylhydrola | H2O + Fumarylacetoacetate => H+ + Fumarate + Acetoacetate | cytosol | 3.7.1.2 | - | -
3,4-Dihydroxyphenylethyleneglycol:NAD+ oxidoreductase | NADH + H+ + 3,4-Dihydroxymandelaldehyde => NAD + 3,4-Dihydroxyphenylethyleneglycol | cytosol | 1.1.1.1 | - | -